Cylindrospermopsis_SEED_model (TZhang-ui/cyanobacteria-thermal-boundaries): Valine, leucine and isoleucine degradation
Organism: an organism or community that the file does not name
4 reactions and 2 genes.
The model file names no subsystems; reactions are grouped by the subsystem or pathway that their identifiers have in BiGG, VMH, KEGG or MetaCyc, so a group may be only a fragment of its pathway.

1. (2S,3S)-3-hydroxy-2-methylbutanoyl-CoA:NAD+ oxidoreductase, EC 1.1.1.178, 1.1.1.35
   NAD + 2-methyl-3-hydroxy-butyryl-CoA <-> NADH + H+ + 2-Methylacetoacetyl-CoA  (cytosol_0)
   Genes: (unknown gene and HGD76_17340) or HGD76_17340

2. (S)-3-Hydroxyisobutyryl-CoA hydro-lyase, EC 4.2.1.17
   H2O + Methacrylyl-CoA <-> (S)-3-Hydroxyisobutyryl-CoA  (cytosol_0)
   Genes: HGD76_17340

3. (2S,3S)-3-Hydroxy-2-methylbutanoyl-CoA hydro-liase, EC 4.2.1.17
   2-methyl-3-hydroxy-butyryl-CoA <-> H2O + Tiglyl-CoA  (cytosol_0)
   Genes: HGD76_17340

4. (2S)-alpha-Leucine 2,3-aminomutase, EC 5.4.3.7
   L-Leucine <-> L-beta-Leucine  (cytosol_0)
   Genes: HGD76_01465